One subsystem of Path2Models BMID000000141522, a genome-scale metabolic model of Escherichia coli O55:H7 (strain CB9615 / EPEC): 17 reactions and 22 genes.
The model assigns no subsystems; reactions are grouped by the KEGG pathway of their KEGG reaction, so a group may be only a fragment of its pathway. Arrows are two-way because the pipeline did not curate directions.

reaction | equation | compartment | EC | gene rule | PMID
Succinate-semialdehyde:NADP+ oxidoreductase | 2 H(+) + succinate(2-) + NADPH ⇌ 4-oxobutanoate + H2O + NADP(+) | intracellular | 1.2.1.16, 1.2.1.79 | G2583_3307 or MetaCyc_GI1N_3310_MONOMER | -
Succinate-semialdehyde:NAD+ oxidoreductase | 2 H(+) + NADH(2-) + succinate(2-) ⇌ 4-oxobutanoate + H2O + NAD(+) | intracellular | 1.2.1.16, 1.2.1.24 | G2583_3307 | -
3,4-dihydroxyphenylethyleneglycol:NAD+ oxidoreductase | 3,4-dihydroxyphenylethyleneglycol + NAD(+) ⇌ H(+) + NADH(2-) + 3,4-dihydroxymandelaldehyde | intracellular | 1.1.1.1 | G2583_0469 or G2583_1513 or G2583_1841 or G2583_4325 or MetaCyc_GI1N_762_MONOMER or MetaCyc_GI1N_3737_MONOMER or MetaCyc_GI1N_4327_MONOMER or MetaCyc_GI1N_5093_MONOMER | -
3,4-Dihydroxymandelaldehyde:NAD+ oxidoreductase | H(+) + H(+) + NADH(2-) + 3,4-dihydroxymandelate ⇌ 3,4-dihydroxymandelaldehyde + H2O + NAD(+) | intracellular | 1.2.1.3, 1.2.1.5 | MetaCyc_GI1N_1889_MONOMER | -
4-Hydroxyphenylethanol:NAD+ oxidoreductase | H(+) + NADH(2-) + (4-hydroxyphenyl)acetaldehyde ⇌ 2-(4-hydroxyphenyl)ethanol + NAD(+) | intracellular | 1.1.1.1, 1.1.1.90 | MetaCyc_GI1N_762_MONOMER or MetaCyc_GI1N_3737_MONOMER or MetaCyc_GI1N_4327_MONOMER or MetaCyc_GI1N_5093_MONOMER | -
3-Methoxy-4-hydroxyphenylglycolaldehyde:NAD+ oxidoreductase | 2 H(+) + NADH(2-) + vanillylmandelate ⇌ 3-methoxy-4-hydroxyphenylglycolaldehyde + H2O + NAD(+) | intracellular | 1.2.1.3, 1.2.1.5 | MetaCyc_GI1N_1889_MONOMER | -
3,4-Dihydroxyphenylacetaldehyde:NAD+ oxidoreductase | 2 H(+) + NADH(2-) + (3,4-dihydroxyphenyl)acetate ⇌ 3,4-dihydroxyphenylacetaldehyde + H2O + NAD(+) | intracellular | 1.2.1.29, 1.2.1.3, 1.2.1.5 | MetaCyc_GI1N_1889_MONOMER | -
3-Maleylpyruvate cis-trans-isomerase | 3-maleylpyruvate ⇌ 3-fumarylpyruvate | intracellular | 5.2.1.2, 5.2.1.4 | G2583_2679 | -
3-fumarylpyruvate fumarylhydrolase | H2O + 3-fumarylpyruvate ⇌ H(+) + pyruvate + fumarate(2-) | intracellular | 3.7.1.-, 3.7.1.20, 3.7.1.5 | G2583_2680 | -
4-fumarylacetoacetate fumarylhydrolase | H2O + 4-fumarylacetoacetate(2-) ⇌ H(+) + acetoacetate + fumarate(2-) | intracellular | 3.7.1.2 | MetaCyc_GI1N_1436_MONOMER or MetaCyc_GI1N_2681_MONOMER | -
L-tyrosine:pyruvate aminotransferase | pyruvate + L-tyrosine zwitterion ⇌ 3-(4-hydroxyphenyl)pyruvate + L-alanine zwitterion | intracellular | 2.6.1.58 | G2583_1163 or G2583_2542 or G2583_4878 | -
L-tyrosine:2-oxoglutarate aminotransferase | 2-oxoglutarate + L-tyrosine zwitterion ⇌ 3-(4-hydroxyphenyl)pyruvate + L-glutamate | intracellular | 2.6.1.1, 2.6.1.5, 2.6.1.57, 2.6.1.9 | G2583_1163 or G2583_2542 or G2583_4878 or MetaCyc_GI1N_4879_MONOMER | -
L-Tyrosine:oxygen oxidoreductase (deaminating) | H(+) + H2O + dioxygen + L-tyrosine zwitterion ⇌ H(+) + NH4(+) + 3-(4-hydroxyphenyl)pyruvate + hydrogen peroxide | intracellular | 1.4.3.2 | G2583_1163 or G2583_2542 or G2583_4878 | -
4-Hydroxyphenylpyruvate:oxygen oxidoreductase (hydroxylating,decarboxylating) | CO(2) + homogentisate ⇌ 3-(4-hydroxyphenyl)pyruvate + dioxygen | intracellular | 1.13.11.27 | - | -
Gentisate:oxygen 1,2-oxidoreductase (decyclizing) | H(+) + 3-maleylpyruvate ⇌ dioxygen + 2,5-dihydroxybenzoate | intracellular | 1.13.11.4 | G2583_2681 or MetaCyc_GI1N_2682_MONOMER | -
Homogentisate:oxygen 1,2-oxidoreductase (decyclizing) | H(+) + 4-maleylacetoacetate ⇌ homogentisate + dioxygen | intracellular | 1.13.11.5 | - | -
4-Maleylacetoacetate cis-trans-isomerase | 4-maleylacetoacetate ⇌ 4-fumarylacetoacetate(2-) | intracellular | 5.2.1.2 | MetaCyc_GI1N_2680_MONOMER | -

Genes: G2583_3307, MetaCyc_GI1N_3310_MONOMER, G2583_0469, G2583_1513, G2583_1841, G2583_4325, MetaCyc_GI1N_762_MONOMER, MetaCyc_GI1N_3737_MONOMER, MetaCyc_GI1N_4327_MONOMER, MetaCyc_GI1N_5093_MONOMER, G2583_2679, G2583_2681, MetaCyc_GI1N_2682_MONOMER, G2583_1163, G2583_2542, G2583_4878, MetaCyc_GI1N_4879_MONOMER, G2583_2680, MetaCyc_GI1N_1436_MONOMER, MetaCyc_GI1N_2681_MONOMER, MetaCyc_GI1N_2680_MONOMER, MetaCyc_GI1N_1889_MONOMER

Subsystem: Tyrosine metabolism